One subsystem of Vibrio_parahaemolyticus_RIMD_2210633_SEED_model (yw595/SEED), a genome-scale metabolic model of Vibrio parahaemolyticus RIMD 2210633: 13 reactions and 14 genes.

1. (R)-3-Hydroxytetradecanoly-[acyl-carrier-protein]:UDP-N-acetyl-, EC 2.3.1.129
   UDP-N-acetylglucosamine + HMA -> UDP-3-O-(beta-hydroxymyristoyl)-N-acetylglucosamine + ACP  (cytosol)
   Genes: peg.2306

2. UDP-3-O-acetylglucosamine deacetylase, EC 3.5.1.-
   H2O + UDP-3-O-(beta-hydroxymyristoyl)-N-acetylglucosamine <-> Acetate + UDP-3-O-(beta-hydroxymyristoyl)-D-glucosamine  (cytosol)
   Genes: peg.465

3. UDP-3-O-(3-hydroxymyristoyl)glucosamine acyltransferase, EC 2.3.1.-
   UDP-3-O-(beta-hydroxymyristoyl)-D-glucosamine + HMA -> H+ + UDP-2,3-bis(3-hydroxytetradecanoyl)glucosamine + ACP  (cytosol)
   Genes: peg.2308

4. UDP-2,3-bis(3-hydroxytetradecanoyl)-beta-D-glucosamine:2,3-bis-(3-, EC 2.4.1.182
   UDP-2,3-bis(3-hydroxytetradecanoyl)glucosamine + Lipid X <-> UDP + Lipid A disaccharide  (cytosol)
   Genes: peg.2305

5. ATP:2,3,2',3'-tetrakis(3-hydroxytetradecanoyl)-D-glucosaminyl-beta-, EC 2.7.1.130
   ATP + Lipid A disaccharide <-> ADP + Lipid IV(A)  (cytosol)
   Genes: peg.983

6. 3-deoxy-D-manno-octulosonic acid transferase, EC 2.-.-.-
   CMP-KDO + Lipid IV(A) <-> CMP + KDO-lipid IV(A)  (cytosol)
   Genes: peg.211

7. 3-deoxy-D-manno-octulosonic acid transferase, EC 2.-.-.-
   CMP-KDO + KDO-lipid IV(A) <-> CMP + kdo2-lipid iva  (cytosol)
   Genes: peg.211

8. Endotoxin Synthesis (lauroyl transferase), EC 2.3.1.-
   kdo2-lipid iva + Dodecanoyl-ACP -> Lauroyl-KDO2-lipid IV(A) + ACP  (cytosol)
   Genes: (peg.1745) or (peg.179) or (peg.2509)

9. Endotoxin Synthesis (myristoyl transferase), EC 2.3.1.-
   Lauroyl-KDO2-lipid IV(A) + Myristoyl-ACP -> kdo2-lipid a + ACP  (cytosol)
   Genes: peg.213

10. UDP-2,3-bis(3-hydroxytetradecanoyl)glucosamine diphosphatase, EC 3.6.1.-
   H2O + UDP-2,3-bis(3-hydroxytetradecanoyl)glucosamine -> UMP + Lipid X  (cytosol)
   Genes: peg.1148

11. 2-Dehydro-3-deoxy-D-octonate-8-phosphate, EC 4.1.2.16
   H2O + Phosphoenolpyruvate + D-Arabinose5-phosphate -> Phosphate + H+ + 3-Deoxy-D-manno-octulosonate8-phosphate  (cytosol)
   Genes: peg.747

12. CTP:3-deoxy-D-manno-octulosonate cytidylyltransferase, EC 2.7.7.38
   CTP + KDO -> PPi + CMP-KDO  (cytosol)
   Genes: peg.984

13. D-Arabinose-5-phosphate ketol-isomerase, EC 5.3.1.13
   D-Arabinose5-phosphate <-> D-Ribulose5-phosphate  (cytosol)
   Genes: peg.2666

Genes: peg.2306, peg.747, peg.211, peg.213, peg.465, peg.2305, peg.1148, peg.1745, peg.179, peg.2509, peg.983, peg.984, peg.2666, peg.2308

Subsystem: KDO2-Lipid A biosynthesis